One subsystem of output (mishakula-group/BioEMMA_article), a genome-scale metabolic model of an organism or community that the file does not name: 7 reactions and 2 genes.

- H2O + L-Cysteine -> H+ + Pyruvate + NH3 + H2S in the cytosol. L-Cysteine hydrogen-sulfide-lyase (deaminating; pyruvate-forming) (EC 4.4.1.13, 4.4.1.6, 4.4.1.8), encoded by GJPNBCKF_03240 or GJPNBCKF_03516. KEGG R00782; MetaNetX MNXR96994.
- H2O + L-Cystine <-> Pyruvate + NH3 + Thiocysteine in the cytosol. L-Cystine L-Cysteine-lyase (deaminating) (EC 4.4.1.13, 4.4.1.6, 4.4.1.8), encoded by GJPNBCKF_03240 or GJPNBCKF_03516. KEGG R02408; MetaNetX MNXR96943.
- H2O + Cystathionine -> Pyruvate + NH3 + Homocysteine in the cytosol. Cystathionine L-homocysteine-lyase (deaminating) (EC 4.4.1.13, 4.4.1.6, 4.4.1.8), encoded by GJPNBCKF_03240 or GJPNBCKF_03516.
- H2O + Selenocystathionine -> Pyruvate + NH3 + Selenohomocysteine in the cytosol. Selenocystathionine L-homocysteine-lyase (deaminating) (EC 4.4.1.13, 4.4.1.6, 4.4.1.8), encoded by GJPNBCKF_03240 or GJPNBCKF_03516. KEGG R04941; MetaNetX MNXR104316.
- H2O + H+ + S-Alkyl-L-cysteine -> Pyruvate + NH3 + Alkyl thiol in the cytosol. S-Alkyl-L-cysteine alkylthiol-lyase (deaminating) (EC 4.4.1.13, 4.4.1.6, 4.4.1.8), encoded by GJPNBCKF_03240 or GJPNBCKF_03516. KEGG R02953; MetaNetX MNXR107849.
- H2O + H+ + S-Aryl-L-cysteine -> Pyruvate + NH3 + RSH in the cytosol. RS-CH2-CH(NH3+)COO- thiol-lyase (deaminating) (EC 4.4.1.13, 4.4.1.6, 4.4.1.8), encoded by GJPNBCKF_03240 or GJPNBCKF_03516. KEGG R03528; MetaNetX MNXR108231.
- H2O + (2R)-2-azaniumyl-4-{[(2R)-2-azaniumyl-2-carboxylatoethyl]sulfanyl}butanoate -> Pyruvate + NH3 + Homocysteine in the cytosol. L-cystathionine L-homocysteine-lyase (deaminating; pyruvate-forming) (EC 4.4.1.13, 4.4.1.6, 4.4.1.8), encoded by GJPNBCKF_03240 or GJPNBCKF_03516.

Genes: GJPNBCKF_03240, GJPNBCKF_03516

Subsystem: glucosinolate biosynthesis from tetrahomomethionine